A KEGG organism pathway
Organism: Ruegeria sp. AD91A (Prokaryotes > Bacteria > Alphaproteobacteria > Ruegeria)
Genes are placed on KEGG's reference pathway by orthology. The organism may not use every step.

[Interactions and regulation (reference wiring, genes placed by orthology)]
  Key: -> activation, -| inhibition, => induced expression, =| repressed expression, --- binding, -+- dissociation, ..> indirect effect, -/- lost interaction, ... state change.
  dnaA => D1823_04325 [dnaB]
  D1823_05145 [cckA] -> D1823_05510 [chpT] (phosphorylation)
  D1823_05510 [chpT] -> D1823_05680 [ctrA] (phosphorylation)
  D1823_05680 [ctrA] => D1823_01755 [ftsQ]; ftsZ; ftsA; ftsW; D1823_01720 [murG]; D1823_16755 [ccrM]; D1823_02225 [pleD]
  D1823_06140 [lon] -| D1823_16755 [ccrM]
  the complex of D1823_09250 [clpP] + clpX -| D1823_05680 [ctrA]

[Genes]
  D1823_06140: endopeptidase La [K01338; EC 3.4.21.53]
  D1823_09250: ATP-dependent Clp protease proteolytic subunit [K01358; EC 3.4.21.92]
  dnaA (D1823_13720): chromosomal replication initiator protein DnaA [K02313]
  D1823_04325: replicative DNA helicase [K02314; EC 5.6.2.3]
  D1823_02225: diguanylate cyclase [K02488; EC 2.7.7.65]
  D1823_01720: UDP-N-acetylglucosamine--N-acetylmuramyl-(pentapeptide) pyrophosphoryl-undecaprenol N-acetylglucosamine transferase [K02563; EC 2.4.1.227]
  ftsZ (D1823_01770): cell division protein FtsZ [K03531]
  clpX (D1823_09245): ATP-dependent Clp protease ATP-binding subunit ClpX [K03544]
  ftsW (D1823_01715): putative lipid II flippase FtsW [K03588; EC 2.4.99.28]
  D1823_01755: cell division protein FtsQ [K03589]
  ftsA (D1823_01760): cell division protein FtsA [K03590]
  rseP (D1823_05735): RIP metalloprotease RseP [K11749; EC 3.4.24.-]
  D1823_16755: site-specific DNA-methyltransferase [K13581; EC 2.1.1.72]
  D1823_05680: DNA-binding response regulator [K13584]
  D1823_05145: response regulator [K13587; EC 2.7.13.3]
  D1823_05510: histidine phosphotransferase [K13588]

The pathway described above: Cell cycle - Caulobacter - Ruegeria sp. AD91A
KEGG pathway rua04112
Class: Cellular Processes > Cell growth and death
